glycerol-3-phosphate to fumarate electron transfer in an organism or community that the file does not name
Subsystem of Fischerella-sp-NIES-3754 (paromita98/RECONSTRUCTION-OF-GENOME-SCALE-METABOLIC-MODEL), a genome-scale metabolic model of an organism or community that the file does not name. It holds 6 reactions and 1 gene.

1. fumarate reductase (rxn08527_c0), EC 1.3.5.1
   Fumarate + Menaquinol 8 -> Succinate + Menaquinone 8  (cytosol)

2. fumarate reductase complex (i.e. FRD, involved in anaerobic respiration, repressed in aerobic respiration) (rxn09272_c0), EC 1.3.5.1
   Succinate + Ubiquinone-8 -> Fumarate + Ubiquinol-8  (cytosol)
   Genes: NZ_AP017305_1_199129_200775

3. fumarate reductase (rxn08528_c0), EC 1.3.5.1
   Fumarate + 2-Demethylmenaquinol 8 -> Succinate + 2-Demethylmenaquinone 8  (cytosol)

4. Succinic dehydrogenase (rxn09417_c0), EC 1.3.5.1
   Succinate + Ubiquinone-6 -> Fumarate + Ubiquinol-6  (cytosol)
   Genes: NZ_AP017305_1_199129_200775

5. succinate dehydrogenase (menaquinol 7:0 proton) (rxn13706_c0), EC 1.3.5.1
   Fumarate [cytosol] + mql7 [extracellular space] <-> Succinate [cytosol] + Menaquinone 7 [extracellular space]

6. succinate dehydrogenase (methylmenaquinol 7: 0proton) (rxn13707_c0), EC 1.3.5.1
   Fumarate [cytosol] + methymenaquinol 7 [extracellular space] -> Succinate [cytosol] + methylmenaquinone 7 [extracellular space]